Path2Models BMID000000140365: Reactions with no subsystem (part 5 of 6)
Organism: Bacillus halodurans (strain ATCC BAA-125 / DSM 18197 / FERM 7344 / JCM 9153 / C-125)
788 reactions and 612 genes.

reaction | equation | compartment | EC | gene rule | PMID
MNXR17541_i | H(+) + S-adenosyl-L-homocysteine + cobalt-precorrin-7 ⇌ S-adenosyl-L-methionine + cobalt-precorrin-6B | intracellular | 2.1.1.- | - | -
MNXR1262_i | H(+) + cobalt-precorrin-6A + NADPH ⇌ cobalt-precorrin-6B + NADP(+) | intracellular | - | - | -
MNXR21510_i | H(+) + a 3-oxo-pimelyl-[acp] methyl ester + NADPH ⇌ a 3R-hydroxypimelyl-[acp] methyl ester + NADP(+) | intracellular | 1.1.1.100 | MetaCyc_GJC5_990_MONOMER or MetaCyc_GJC5_1926_MONOMER or MetaCyc_GJC5_2294_MONOMER or MetaCyc_GJC5_2475_MONOMER or MetaCyc_GJC5_3999_MONOMER | -
MNXR21511_i | a 3R-hydroxypimelyl-[acp] methyl ester ⇌ an enoylpimelyl-[acp] methyl ester + H2O | intracellular | 4.2.1.59 | - | -
MNXR64040_i | H(+) + a cis,cis-delta7,19-3-oxo-C38:2-[acp] + NADPH ⇌ a cis,cis-delta7,19-3-hydroxyC38:2-[acp] + NADP(+) | intracellular | 1.1.1.100 | MetaCyc_GJC5_990_MONOMER or MetaCyc_GJC5_1926_MONOMER or MetaCyc_GJC5_2294_MONOMER or MetaCyc_GJC5_2475_MONOMER or MetaCyc_GJC5_3999_MONOMER or MetaCyc_GJC5_2575_MONOMER or MetaCyc_GJC5_3281_MONOMER | -
RXN-14023 | glycolaldehyde + H(+) + NADPH ⇌ ethylene glycol + NADP(+) | intracellular | - | MetaCyc_GJC5_739_MONOMER or MetaCyc_GJC5_923_MONOMER or MetaCyc_GJC5_1083_MONOMER or MetaCyc_GJC5_2094_MONOMER | -
MNXR64074_i | H(+) + a cis,cis-delta21,39-3-oxo-C58:2-[acp] + NADPH ⇌ a cis,cis-delta21,39-3-hydroxyC58:2-[acp] + NADP(+) | intracellular | 1.1.1.100 | MetaCyc_GJC5_990_MONOMER or MetaCyc_GJC5_1926_MONOMER or MetaCyc_GJC5_2294_MONOMER or MetaCyc_GJC5_2475_MONOMER or MetaCyc_GJC5_3999_MONOMER or MetaCyc_GJC5_2575_MONOMER or MetaCyc_GJC5_3281_MONOMER | -
MNXR62701_i | H(+) + NADPH + selenodiglutathione(2-) ⇌ H(+) + NADP(+) + glutathione + glutathioselenol(1-) | intracellular | - | - | -
MNXR62703_i | H(+) + NADPH + glutathioselenol(1-) ⇌ NADP(+) + glutathione + hydrogen selenide | intracellular | - | - | -
MNXR61974_i | H(+) + 2,4-dinitrophenyl-S-glutathione + Cl(-) ⇌ 1-chloro-2,4-dinitrobenzene + glutathione | intracellular | 2.5.1.18 | MetaCyc_GJC5_1862_MONOMER | -
MNXR23095_i | glutathione + intracellular S0 ⇌ S-sulfanylglutathionate(1-) | intracellular | - | - | -
MNXR37333_i | 2 H(+) + 2 S-sulfanylglutathionate(1-) ⇌ bisorganyltrisulfane + hydrogen sulfide | intracellular | - | - | -
MNXR63158_i | glutathione + 4-hydroxynon-2-enal ⇌ 4-hydroxy-2-nonenal-glutathione conjugate | intracellular | 2.5.1.18 | MetaCyc_GJC5_1862_MONOMER | -
MNXR62674_i | 3 H(+) + selenous acid + AMP + glutathione disulfide(2-) ⇌ 2 H(+) + adenosine 5'-phosphoselenate + 2 glutathione | intracellular | 1.8.4.9 | - | -
MNXR20437_i | glutathione + RX ⇌ HX + a glutathione-toxin conjugate | intracellular | 2.5.1.18 | MetaCyc_GJC5_1862_MONOMER | -
MNXR64085_i | H(+) + a cis,cis-delta11,29-3-oxo-C48:2-[acp] + NADPH ⇌ a cis,cis-delta11,29-3-hydroxy C48:2-[acp] + NADP(+) | intracellular | 1.1.1.100 | MetaCyc_GJC5_990_MONOMER or MetaCyc_GJC5_1926_MONOMER or MetaCyc_GJC5_2294_MONOMER or MetaCyc_GJC5_2475_MONOMER or MetaCyc_GJC5_3999_MONOMER or MetaCyc_GJC5_2575_MONOMER or MetaCyc_GJC5_3281_MONOMER | -
MNXR62516_i | H(+) + H(+) + apo-4'-lycopenoate + NADPH ⇌ apo-4'-lycopenal + H2O + NADP(+) | intracellular | 1.2.1.- | MetaCyc_GJC5_739_MONOMER or MetaCyc_GJC5_923_MONOMER or MetaCyc_GJC5_1083_MONOMER or MetaCyc_GJC5_2094_MONOMER | -
MNXR64091_i | H(+) + a cis,cis-delta19,31-3-oxo-C50:2-[acp] + NADPH ⇌ a cis,cis-delta19,31-3-hydroxyC50:2-[acp] + NADP(+) | intracellular | 1.1.1.100 | MetaCyc_GJC5_990_MONOMER or MetaCyc_GJC5_1926_MONOMER or MetaCyc_GJC5_2294_MONOMER or MetaCyc_GJC5_2475_MONOMER or MetaCyc_GJC5_3999_MONOMER or MetaCyc_GJC5_2575_MONOMER or MetaCyc_GJC5_3281_MONOMER | -
MNXR20965_i | H(+) + a 3-oxo-cis-Δ7-tetradecenoyl-[acp] + NADPH ⇌ a 3R-hydroxy cis Δ7-tetradecenoyl-[acp] + NADP(+) | intracellular | 1.1.1.100 | MetaCyc_GJC5_990_MONOMER or MetaCyc_GJC5_1926_MONOMER or MetaCyc_GJC5_2294_MONOMER or MetaCyc_GJC5_2475_MONOMER or MetaCyc_GJC5_3999_MONOMER or MetaCyc_GJC5_2575_MONOMER or MetaCyc_GJC5_3281_MONOMER | -
MNXR20966_i | a 3R-hydroxy cis Δ7-tetradecenoyl-[acp] ⇌ a trans-Δ3-cis-Δ7-tetradecenoyl-[acp] + H2O | intracellular | 4.2.1.59 | - | -
O3-Acetyl-L-serine acetate-lyase (adding hydrogen sulfide) | 2 H(+) + acetate + L-selenocysteine zwitterion ⇌ H(+) + O-acetyl-L-serine zwitterion + hydrogen selenide | intracellular | 2.5.1.47 | MetaCyc_GJC5_3370_MONOMER or MetaCyc_GJC5_96_MONOMER | -
MNXR9218_i | 2 H(+) + S-adenosyl-L-homocysteine + cobalt-precorrin-6A ⇌ S-adenosyl-L-methionine + cobalt-precorrin-5B | intracellular | 2.1.1.195 | - | -
MNXR9226_i | H2O + cobalt-precorrin-5A ⇌ H(+) + cobalt-precorrin-5B + acetaldehyde | intracellular | 3.7.1.12 | - | -
MNXR1047_i | 2 H2O + acetaldehyde ⇌ hydrogen peroxide + ethanol | intracellular | 1.11.1.6 | MetaCyc_GJC5_964_MONOMER or MetaCyc_GJC5_1385_MONOMER or MetaCyc_GJC5_2064_MONOMER | -
MNXR23435_i | ethanol + phosphate ⇌ ethyl phosphate(2-) + H2O | intracellular | 3.1.3.1 | MetaCyc_GJC5_932_MONOMER or MetaCyc_GJC5_2141_MONOMER | -
fluoroacetaldehyde:L-threonine aldehydetransferase | 4-fluoro-L-threonine zwitterion + acetaldehyde ⇌ L-threonine zwitterion + fluoroacetaldehyde | intracellular | 2.2.1.8 | - | -
MNXR21689_i | fluoroacetaldehyde + glycerone phosphate ⇌ 5-fluoro-5-deoxy-d-ribulose-1-phosphate | intracellular | - | - | -
MNXR21688_i | 5-fluoro-5-deoxy-D-ribose-1-phosphate ⇌ 5-fluoro-5-deoxy-d-ribulose-1-phosphate | intracellular | 5.3.1.- | - | -
MNXR37817_i | S-adenosyl-L-homocysteine + cobalt-precorrin-5A ⇌ S-adenosyl-L-methionine + cobalt-precorrin-4 | intracellular | 2.1.1.133 | MetaCyc_GJC5_1578_MONOMER | -
MNXR37816_i | H(+) + S-adenosyl-L-methionine + cobalt-precorrin-3 ⇌ S-adenosyl-L-homocysteine + cobalt-precorrin-4 | intracellular | 2.1.1.131 | - | -
MNXR37815_i | H(+) + S-adenosyl-L-homocysteine + cobalt-precorrin-3 ⇌ S-adenosyl-L-methionine + cobalt-precorrin-2 | intracellular | 2.1.1.151 | - | -
MNXR61903_i | S-adenosyl-L-methionine + peptidyl-glutamate ⇌ a protein-L-glutamate--O5-methyl-ester + S-adenosyl-L-homocysteine | intracellular | 2.1.1.80 | MetaCyc_GJC5_1739_MONOMER | -
MNXR62022_i | methanol + peptidyl-glutamate ⇌ a protein-L-glutamate--O5-methyl-ester + H2O | intracellular | 3.1.1.61 | MetaCyc_GJC5_2519_MONOMER | -
MNXR63796_i | H(+) + a dodecanoyl-[acp] + malonyl-CoA ⇌ CoA + CO(2) + a 3-oxo-myristoyl-[acp] | intracellular | 2.3.1.41 | MetaCyc_GJC5_822_MONOMER or MetaCyc_GJC5_1209_MONOMER or MetaCyc_GJC5_1924_MONOMER or MetaCyc_GJC5_1928_MONOMER or MetaCyc_GJC5_2979_MONOMER | -
MNXR62047_i | 3 H(+) + 4-coumaroyl-CoA + 3 malonyl-CoA ⇌ 4 CoA + 2',4,4',6'-tetrahydroxychalcone + 3 CO(2) | intracellular | 2.3.1.74 | MetaCyc_GJC5_675_MONOMER | -
MNXR62024_i | H(+) + isobutyryl-CoA + FAD ⇌ H(+) + FADH2 + methylacrylyl-CoA | intracellular | 1.3.8.- | MetaCyc_GJC5_1208_MONOMER | -
MNXR62029_i | H2O + methylacrylyl-CoA ⇌ 3-hydroxy-2-methylpropanoyl-CoA(4-) | intracellular | 4.2.1.17 | MetaCyc_GJC5_226_MONOMER or MetaCyc_GJC5_227_MONOMER or MetaCyc_GJC5_232_MONOMER or MetaCyc_GJC5_1933_MONOMER or MetaCyc_GJC5_2666_MONOMER or MetaCyc_GJC5_3927_MONOMER or MetaCyc_GJC5_1213_MONOMER or MetaCyc_GJC5_3200_MONOMER | -
3-Hydroxy-2-methylpropanoyl-CoA hydrolase | H(+) + CoA + 3-hydroxy-2-isobutyrate ⇌ 3-hydroxy-2-methylpropanoyl-CoA(4-) + H2O | intracellular | 3.1.2.4 | MetaCyc_GJC5_226_MONOMER | -
pyridoxal 5'-phosphate synthase (glutamine hydrolyzing) | H(+) + pyridoxal 5'-phosphate + 3 H2O + L-glutamate + phosphate ⇌ L-glutamine zwitterion + D-glyceraldehyde 3-phosphate + D-ribose 5-phosphate | intracellular | 4.3.3.6 | MetaCyc_GJC5_25_MONOMER | -
MNXR63001_i | L-glutamate + N-acetylglutaminylglutamine amide ⇌ L-glutamine zwitterion + N-acetylglutaminylglutamine | intracellular | - | MetaCyc_GJC5_26_MONOMER | -
MNXR63000_i | H(+) + CoA + H2O + N-acetylglutaminylglutamine ⇌ acetyl-CoA(4-) + 2 L-glutamine zwitterion | intracellular | - | - | -
MNXR22346_i | H2O + 3-[(3aS,4S,5R,7aS)-5-hydroxy-7a-methyl-1-oxo-octahydro-1H-inden-4-yl]-3-oxopropanoyl-CoA ⇌ H(+) + 3-[(3aS,4S,5R,7aS)-5-hydroxy-7a-methyl-1-oxo-octahydro-1H-indene-4-carboxylate + acetyl-CoA(4-) | intracellular | 3.1.2.- | - | -
MNXR63875_i | a biotinylated [BCCP dimer] + malonyl-CoA ⇌ a carboxylated-biotinylated [BCCP dimer] + acetyl-CoA(4-) | intracellular | 6.4.1.2 | MetaCyc_GJC5_1210_MONOMER or MetaCyc_GJC5_1211_MONOMER or MetaCyc_GJC5_2873_MONOMER or MetaCyc_GJC5_2874_MONOMER or MetaCyc_GJC5_3264_MONOMER or MetaCyc_GJC5_3265_MONOMER | -
MNXR37180_i | CoA + 1-O-acetylmaltose ⇌ acetyl-CoA(4-) + beta-maltose | intracellular | 2.3.1.79 | MetaCyc_GJC5_3098_MONOMER | -
MNXR39720_i | H2O + alpha-maltotriose ⇌ beta-maltose + alpha-D-glucose | intracellular | 3.2.1.20 | MetaCyc_GJC5_3023_MONOMER | -
MNXR39730_i | beta-D-glucose + alpha-maltotetraose ⇌ alpha-maltotriose + beta-maltose | intracellular | 2.4.1.25 | - | -
MNXR61672_i | starch + H2O ⇌ glucose + beta-maltose | intracellular | 3.2.1.1 | MetaCyc_GJC5_450_MONOMER | -
MNXR62565_i | starch + H2O ⇌ D-glucopyranose + linear maltodextrin + beta-maltose | intracellular | 3.2.1.- | MetaCyc_GJC5_450_MONOMER | -
MNXR63227_i | H2O + glycogen ⇌ linear maltodextrin | intracellular | 3.2.1.68 | MetaCyc_GJC5_3363_MONOMER | -
MNXR61837_i | linear maltodextrin ⇌ a maltooligosyl-trehalose | intracellular | 5.4.99.15 | - | -
MNXR61690_i | alpha,alpha-trehalose + linear maltodextrin ⇌ a maltooligosyl-trehalose | intracellular | 3.2.1.141 | MetaCyc_GJC5_450_MONOMER | -
1,4-alpha-D-Glucan:orthophosphate alpha-D-glucosyltransferase | linear maltodextrin + phosphate ⇌ linear maltodextrin + alpha-D-glucose 1-phosphate(2-) | intracellular | 2.4.1.1 | MetaCyc_GJC5_1162_MONOMER or MetaCyc_GJC5_3693_MONOMER | -
MNXR63885_i | phosphate + alpha-D-glucose ⇌ alpha-D-glucose 1-phosphate(2-) + alpha-D-glucose | intracellular | 2.4.1.1 | MetaCyc_GJC5_1162_MONOMER or MetaCyc_GJC5_3693_MONOMER | -
MNXR61734_i | H2O + alpha-D-glucose ⇌ alpha-maltohexaose + alpha-D-glucose | intracellular | 3.2.1.1, 3.2.1.98 | MetaCyc_GJC5_450_MONOMER | -
MNXR61869_i | H2O + alpha-D-glucose ⇌ alpha-maltopentaose + alpha-D-glucose | intracellular | 3.2.1.1 | MetaCyc_GJC5_450_MONOMER | -
MNXR37145_i | alpha-maltotetraose + alpha-D-glucose 1-phosphate(2-) ⇌ glycogen + phosphate | intracellular | 2.4.1.1 | MetaCyc_GJC5_1162_MONOMER or MetaCyc_GJC5_3693_MONOMER | -
MNXR61973_i | limit dextrin + alpha-D-glucose 1-phosphate(2-) ⇌ glycogen + phosphate | intracellular | 2.4.1.1 | MetaCyc_GJC5_1162_MONOMER or MetaCyc_GJC5_3693_MONOMER | -
MNXR39737_i | alpha-maltotriose + alpha-D-glucose 1-phosphate(2-) ⇌ alpha-maltotetraose + phosphate | intracellular | 2.4.1.1 | MetaCyc_GJC5_1162_MONOMER or MetaCyc_GJC5_3693_MONOMER | -
MNXR63884_i | H2O + limit dextrin ⇌ alpha-maltotetraose + a debranched limit dextrin | intracellular | 3.2.1.33 | MetaCyc_GJC5_3363_MONOMER | -
MNXR19762_i | beta-D-glucose + a debranched limit dextrin ⇌ a limit dextrin with short branches + H2O | intracellular | 3.2.1.33 | - | -
MNXR63669_i | limit dextrin ⇌ a limit dextrin with short branches | intracellular | 2.4.1.25 | - | -
MNXR37839_i | alpha-D-glucose 1-phosphate(2-) ⇌ a debranched limit dextrin + phosphate | intracellular | 2.4.1.1 | MetaCyc_GJC5_1162_MONOMER or MetaCyc_GJC5_3693_MONOMER | -
MNXR37560_i | a linear malto-oligosaccharide + phosphate ⇌ a linear malto-oligosaccharide + alpha-D-glucose 1-phosphate(2-) | intracellular | 2.4.1.1 | MetaCyc_GJC5_1162_MONOMER or MetaCyc_GJC5_3693_MONOMER | -
MNXR37629_i | a long-linear glucan + phosphate ⇌ a long-linear glucan + alpha-D-glucose 1-phosphate(2-) | intracellular | 2.4.1.1 | MetaCyc_GJC5_1162_MONOMER or MetaCyc_GJC5_3693_MONOMER | -
MNXR22479_i | a large-branched glucan + H2O ⇌ a long-linear glucan | intracellular | 3.2.1.41 | MetaCyc_GJC5_3363_MONOMER | -
MNXR22480_i | H2O + a long-linear glucan ⇌ a short glucan | intracellular | 3.2.1.1 | MetaCyc_GJC5_450_MONOMER | -
MNXR19790_i | lichenan + H2O ⇌ a short glucan | intracellular | 3.2.1.73 | MetaCyc_GJC5_3331_MONOMER | -
MNXR37313_i | beta-D-glucose 1-phosphate(2-) ⇌ alpha-D-glucose 1-phosphate(2-) | intracellular | - | - | -
MNXR61962_i | D-glucopyranose ⇌ keto-D-fructose | intracellular | 5.3.1.5 | MetaCyc_GJC5_2843_MONOMER | -
MNXR61950_i | H2O + a [protein]-L-histidine + D-fructofuranose 1-phosphate(2-) ⇌ keto-D-fructose + 3'-phospho-L-histidine | intracellular | 2.7.1.69 | MetaCyc_GJC5_216_MONOMER or MetaCyc_GJC5_217_MONOMER | -
MNXR37417_i | H(+) + ADP + beta-D-fructofuranose 6-phosphate(2-) ⇌ keto-D-fructose + ATP | intracellular | 2.7.1.4 | MetaCyc_GJC5_1941_MONOMER | -
MNXR61613_i | pyruvate + 3'-phospho-L-histidine ⇌ a [protein]-L-histidine + phosphoenolpyruvate | intracellular | 2.7.3.9 | MetaCyc_GJC5_3172_MONOMER | -
MNXR19579_i | H(+) + a protein N-phospho-L-histidine + ADP ⇌ ATP + a [protein]-L-histidine | intracellular | 2.7.13.3 | MetaCyc_GJC5_434_MONOMER | -
MNXR62005_i | 3'-phospho-L-histidine + alpha-lactose ⇌ lactose 6-phosphate + a [protein]-L-histidine | intracellular | 2.7.1.69 | MetaCyc_GJC5_216_MONOMER or MetaCyc_GJC5_217_MONOMER | -
MNXR61610_i | sucrose + 3'-phospho-L-histidine ⇌ a [protein]-L-histidine + sugar phosphate | intracellular | 2.7.1.69 | MetaCyc_GJC5_216_MONOMER or MetaCyc_GJC5_217_MONOMER | -
Phosphoenolpyruvate:glycerone phosphotransferase | pyruvate + glycerone phosphate ⇌ glycerone + phosphoenolpyruvate | intracellular | 2.7.1.121 | MetaCyc_GJC5_3498_MONOMER | -
MNXR59098_i | H2O + pullulans ⇌ alpha-maltotriose | intracellular | 3.2.1.135, 3.2.1.41, 3.2.1.54 | MetaCyc_GJC5_3363_MONOMER | -
MNXR19372_i | CoA + a ribosomal protein-N-acetyl-L-alanine ⇌ acetyl-CoA(4-) + a ribosomal protein-L-alanine | intracellular | 2.3.1.128 | MetaCyc_GJC5_638_MONOMER or MetaCyc_GJC5_757_MONOMER | -
acetyl-CoA:phosphinothricin N-acetyltransferase | H(+) + CoA + N-acetylphosphinatothricinate(2-) ⇌ acetyl-CoA(4-) + phosphinothricin(1-) | intracellular | 2.3.1.183 | MetaCyc_GJC5_470_MONOMER | -
MNXR20687_i | acetoacetate + L-3-aminobutanoyl-CoA(3-) ⇌ acetyl-CoA(4-) + (5S)-5-amino-3-oxohexanoic acid zwitterion | intracellular | - | - | -
MNXR22800_i | 2 a biotinylated [BCCP monomer] ⇌ a biotinylated [BCCP dimer] | intracellular | - | - | -
MNXR63945_i | H(+) + diphosphate(3-) + GTP ⇌ H(+) + guanosine 3'-diphosphate 5'-triphosphate + H2O | intracellular | 3.1.7.2 | MetaCyc_GJC5_1321_MONOMER | -
diphosphate phosphohydrolase | H(+) + 2 phosphate ⇌ diphosphate(3-) + H2O | intracellular | 3.6.1.1 | MetaCyc_GJC5_1688_MONOMER or MetaCyc_GJC5_3690_MONOMER | -
MNXR64146_i | diphosphate(3-) + AMP + a (R)-2-hydroxy straight chain 2,3,4-saturated fatty acyl CoA ⇌ CoA + ATP + a (R)-2-hydroxy straight chain 2,3,4-saturated fatty acid | intracellular | 6.2.1.- | - | -
MNXR14612_i | diphosphate(3-) + RNA ⇌ RNA + ribonucleoside triphosphate | intracellular | 2.7.7.48, 2.7.7.6 | MetaCyc_GJC5_140_MONOMER or MetaCyc_GJC5_151_MONOMER or MetaCyc_GJC5_152_MONOMER or MetaCyc_GJC5_187_MONOMER or MetaCyc_GJC5_3896_MONOMER | -
MNXR17217_i | RNA + ribonucleoside diphosphate ⇌ RNA + phosphate | intracellular | 2.7.7.56, 2.7.7.8 | MetaCyc_GJC5_3167_MONOMER or MetaCyc_GJC5_2491_MONOMER | -
NTP phosphohydrolase | H2O + ribonucleoside triphosphate ⇌ 2 H(+) + ribonucleoside diphosphate + phosphate | intracellular | 3.6.1.15, 3.6.4.13 | MetaCyc_GJC5_3166_MONOMER | -
MNXR38000_i | ribonucleoside diphosphate + an uncharged tRNA ⇌ a tRNA precursor with a short 3' extension + phosphate | intracellular | 2.7.7.56 | MetaCyc_GJC5_3167_MONOMER | -
MNXR19665_i | a tRNA precursor with a 5' extension and a short 3' extension ⇌ a single-stranded RNA + a tRNA precursor with a short 3' extension | intracellular | 3.1.26.5 | MetaCyc_GJC5_4173_MONOMER | -
MNXR19663_i | RNase III mRNA processing substrate ⇌ RNase III processing product mRNA + 2 a single-stranded RNA | intracellular | 3.1.26.3 | MetaCyc_GJC5_2573_MONOMER | -
MNXR24308_i | a tRNA precursor with a 5' extension ⇌ a single-stranded RNA + an uncharged tRNA | intracellular | 3.1.26.5 | MetaCyc_GJC5_4173_MONOMER | -
MNXR38002_i | a tRNA precursor with a short 3' extension ⇌ an uncharged tRNA + a nucleoside monophosphate | intracellular | 3.1.13.5 | - | -
RXN0-7023 | RNase R degradation substrate RNA: + H2O ⇌ a nucleoside monophosphate + a diribonucleotide: | intracellular | - | MetaCyc_GJC5_3656_MONOMER | -
MNXR61655_i | H2O + a RNA-DNA hybrid ⇌ DNA + a nucleoside monophosphate | intracellular | 3.1.26.4 | MetaCyc_GJC5_2559_MONOMER | -
MNXR38001_i | a tRNA precursor with a 5' extension and a short 3' extension ⇌ a tRNA precursor with a 5' extension + a nucleoside monophosphate | intracellular | 3.1.13.5 | - | -
MNXR37999_i | ribonucleoside diphosphate + a tRNA precursor with a 5' extension ⇌ a tRNA precursor with a 5' extension and a short 3' extension + phosphate | intracellular | 2.7.7.56 | MetaCyc_GJC5_3167_MONOMER | -
MNXR24313_i | a polycistronic tRNA precursor ⇌ a tRNA precursor with a 5' extension and a short 3' extension + a polycistronic tRNA precursor | intracellular | 3.1.26.12 | - | -
MNXR37998_i | a tRNA precursor with a 5' extension and a long 3' trailer ⇌ a tRNA precursor with a 5' extension and a short 3' extension + a nucleoside monophosphate | intracellular | 3.1.13.1 | MetaCyc_GJC5_2491_MONOMER | -
MNXR37944_i | a tRNA precursor with a 5' extension and a long 3' trailer ⇌ a tRNA precursor with a 5' extension + a nucleoside monophosphate | intracellular | 3.1.13.1 | MetaCyc_GJC5_3656_MONOMER | -
MNXR61637_i | H2O + single-stranded DNA ⇌ a single-stranded oligodeoxyribonucleotide + a nucleoside monophosphate | intracellular | 3.1.11.6 | MetaCyc_GJC5_2868_MONOMER or MetaCyc_GJC5_2869_MONOMER | -
MNXR24306_i | a polycistronic tRNA precursor ⇌ a polycistronic tRNA precursor + a tRNA precursor with a 5' extension and a long 3' trailer | intracellular | 3.1.26.12 | - | -
Deoxynucleoside triphosphate:DNA deoxynucleotidyltransferase | 2'-deoxyribonucleoside triphosphate + DNA ⇌ diphosphate(3-) + DNA | intracellular | 2.7.7.31, 2.7.7.49, 2.7.7.7 | MetaCyc_GJC5_1416_MONOMER or MetaCyc_GJC5_1775_MONOMER or MetaCyc_GJC5_2_MONOMER or MetaCyc_GJC5_38_MONOMER or MetaCyc_GJC5_51_MONOMER or MetaCyc_GJC5_1555_MONOMER or MetaCyc_GJC5_2502_MONOMER or MetaCyc_GJC5_2826_MONOMER or MetaCyc_GJC5_3252_MONOMER or MetaCyc_GJC5_3268_MONOMER | -
MNXR36914_i | DNA + 2,6-diamino-5-formamido-4-hydroxypyrimidine ⇌ a DNA containing ring-opened 7-methylguanine + H2O | intracellular | 3.2.2.23 | MetaCyc_GJC5_3251_MONOMER | -
MNXR24844_i | ATP + a tRNA precursor + 2 CTP(3-) ⇌ 3 diphosphate(3-) + a tRNA containing a 3' CCA end | intracellular | 2.7.7.72 | MetaCyc_GJC5_1768_MONOMER | -
MNXR20784_i | H(+) + canavaninosuccinate + diphosphate(3-) + AMP ⇌ O-ureidohomoserine + ATP + L-aspartate(1-) | intracellular | 6.3.4.5 | MetaCyc_GJC5_3286_MONOMER | -
MNXR23556_i | carbamoyl phosphate(2-) + L-canaline ⇌ O-ureidohomoserine + phosphate | intracellular | 2.1.3.- | MetaCyc_GJC5_2990_MONOMER | -
MNXR55084_i | H(+) + succinate(2-) + Iminoaspartate ⇌ L-aspartate(1-) + fumarate(2-) | intracellular | 1.4.3.-, 1.4.3.16 | MetaCyc_GJC5_1296_MONOMER | -
MNXR52112_i | succinate(2-) + a menaquinone ⇌ a menaquinol + fumarate(2-) | intracellular | 1.3.5.4 | MetaCyc_GJC5_3191_MONOMER | -
MNXR52452_i | a menaquinol + oxaloacetate ⇌ a menaquinone + (S)-malate | intracellular | 1.1.5.4 | MetaCyc_GJC5_4063_MONOMER | -
MNXR52443_i | orotate + a menaquinol ⇌ (S)-dihydroorotate + a menaquinone | intracellular | 1.3.5.2 | MetaCyc_GJC5_2619_MONOMER | -
MNXR63934_i | protoporphyrinogen(2-) + 3 a menaquinone ⇌ 3 a menaquinol + Protoporphyrin | intracellular | 1.3.5.3 | - | -
MNXR49242_i | orotate + an electron-transfer-related quinol ⇌ (S)-dihydroorotate + an electron-transfer-related quinone | intracellular | 1.3.5.2 | MetaCyc_GJC5_2619_MONOMER | -
MNXR49865_i | glycerone phosphate + an electron-transfer-related quinol ⇌ an electron-transfer-related quinone + sn-glycerol 3-phosphate(2-) | intracellular | 1.1.5.3 | MetaCyc_GJC5_1173_MONOMER | -
RXN-13805 | hexadecanedioyl-CoA: C37H60N7O19P3S + sn-glycerol 3-phosphate(2-) ⇌ CoA + 1-C16:0-DCA-2-LPA: C19H35O9P | intracellular | - | MetaCyc_GJC5_2577_MONOMER | -
MNXR55516_i | Ubiquinone-8 + sn-glycerol 3-phosphate(2-) ⇌ ubiquinol-8 + glycerone phosphate | intracellular | 1.1.5.3, 1.1.99.5 | MetaCyc_GJC5_1173_MONOMER | -
UDP-galactose:sn-glycerol-3-phosphate 2-alpha-D-galactosyltransferase | H(+) + UDP + 2-(alpha-D-galactosyl)-sn-glycerol 3-phosphate(2-) ⇌ sn-glycerol 3-phosphate(2-) + UDP-alpha-D-galactose | intracellular | 2.4.1.137 | MetaCyc_GJC5_3819_MONOMER | -
MNXR63889_i | H(+) + ADP + 3-(3-sn-phosphatidyl)-sn-glycerol 1-phosphate ⇌ ATP + sn-glycerol 3-phosphate(2-) | intracellular | - | MetaCyc_GJC5_734_MONOMER | -
MNXR22505_i | L-canavanine + fumarate(2-) ⇌ canavaninosuccinate | intracellular | 4.3.2.1 | MetaCyc_GJC5_3285_MONOMER | -
MNXR55353_i | diphosphate(3-) + (Z)-15-tetracosenoyl-CoA + AMP ⇌ CoA + ATP + nervonate | intracellular | 6.2.1.3 | MetaCyc_GJC5_2090_MONOMER or MetaCyc_GJC5_3202_MONOMER or MetaCyc_GJC5_3203_MONOMER | -
RXN66-484 | pristanate + CoA + ATP ⇌ pristanoyl-CoA + diphosphate(3-) + AMP | intracellular | - | MetaCyc_GJC5_2090_MONOMER or MetaCyc_GJC5_3202_MONOMER or MetaCyc_GJC5_3203_MONOMER | -
RXN66-480 | phytenate: C20H37O2 + ATP + CoA ⇌ phytenoyl-CoA: C41H68N7O17P3S + AMP + diphosphate(3-) | intracellular | - | MetaCyc_GJC5_2090_MONOMER or MetaCyc_GJC5_3202_MONOMER or MetaCyc_GJC5_3203_MONOMER | -
MNXR2041_i | diphosphate(3-) + AMP + octanoyl-CoA(4-) ⇌ CoA + ATP + octanoate | intracellular | 6.2.1.2, 6.2.1.3 | MetaCyc_GJC5_2090_MONOMER or MetaCyc_GJC5_3202_MONOMER or MetaCyc_GJC5_3203_MONOMER | -
MNXR20176_i | a biotinylated [BCCP monomer] + diphosphate(3-) + AMP ⇌ a [biotin-carboxyl-carrier protein monomer] + ATP + biotin | intracellular | 6.3.4.15 | - | -
MNXR62726_i | diphosphate(3-) + AMP + eicosapentaenoyl-CoA ⇌ CoA + all-cis-5,8,11,14,17-icosapentaenoate + ATP | intracellular | 6.2.1.3 | MetaCyc_GJC5_2090_MONOMER or MetaCyc_GJC5_3202_MONOMER or MetaCyc_GJC5_3203_MONOMER | -
MNXR62670_i | 2 H(+) + 3-oxocholest-4-en-26-oate + CoA + ATP ⇌ diphosphate(3-) + AMP + 3-oxocholest-4-en-26-oyl-CoA | intracellular | 6.2.1.3 | MetaCyc_GJC5_2090_MONOMER or MetaCyc_GJC5_3202_MONOMER or MetaCyc_GJC5_3203_MONOMER | -
MNXR55347_i | diphosphate(3-) + AMP + α-linolenoyl-CoA ⇌ CoA + ATP + alpha-linolenate | intracellular | 6.2.1.3 | MetaCyc_GJC5_2090_MONOMER or MetaCyc_GJC5_3202_MONOMER or MetaCyc_GJC5_3203_MONOMER | -
MNXR22341_i | diphosphate(3-) + AMP + 3-[(3aS,4S,7aS)-7a-methyl-1,5-dioxo-octahydro-1H-inden-4-yl]propanoyl-CoA ⇌ CoA + ATP + 9,17-dioxo-1,2,3,4,10,19-hexanorandrostan-5-oate | intracellular | 6.2.1.3 | MetaCyc_GJC5_2090_MONOMER or MetaCyc_GJC5_3202_MONOMER or MetaCyc_GJC5_3203_MONOMER | -
MNXR62383_i | Geranylgeranyl diphosphate + 3 Isopentenyl diphosphate ⇌ 3 diphosphate(3-) + all-trans-Heptaprenyl diphosphate | intracellular | 2.5.1.- | MetaCyc_GJC5_1732_MONOMER or MetaCyc_GJC5_1737_MONOMER | -
MNXR64141_i | diphosphate(3-) + AMP + a 3-methyl-branched 2,3,4-saturated fatty acyl-CoA ⇌ CoA + ATP + a 3-methyl-branched 2,3,4-saturated fatty acid | intracellular | 6.2.1.- | MetaCyc_GJC5_2090_MONOMER or MetaCyc_GJC5_3202_MONOMER or MetaCyc_GJC5_3203_MONOMER | -
ATP:nucleoside-diphosphate phosphotransferase | H(+) + ATP + ribonucleoside diphosphate ⇌ ribonucleoside triphosphate + ADP | intracellular | 2.7.4.6 | MetaCyc_GJC5_1738_MONOMER | -
MNXR61965_i | keto-D-fructuronate ⇌ D-glucuronate | intracellular | 5.3.1.12 | MetaCyc_GJC5_763_MONOMER | -
MNXR64196_i | H2O + (S)-2,3,4,5-tetrahydrodipicolinate(2-) + succinyl-CoA ⇌ CoA + L-2-succinylamino-6-oxoheptanedioate(3-) | intracellular | 2.3.1.117 | MetaCyc_GJC5_2753_MONOMER | -
MNXR444_i | H2O + cis-aconitate(3-) ⇌ D-threo-isocitrate(3-) | intracellular | 4.2.1.3 | MetaCyc_GJC5_2383_MONOMER | -
RXN-14047 | citrate ⇌ D-threo-isocitrate(3-) | intracellular | - | MetaCyc_GJC5_2383_MONOMER | -
MNXR61623_i | acetoacetate + butanoyl-CoA ⇌ butyrate + acetoacetyl-CoA | intracellular | 2.8.3.9 | MetaCyc_GJC5_2342_MONOMER | -
MNXR61631_i | 3-oxoadipate + succinyl-CoA ⇌ 3-oxoadipyl-CoA(5-) + succinate(2-) | intracellular | 2.8.3.6 | MetaCyc_GJC5_2343_MONOMER | -
MNXR62144_i | succinate(2-) + 4-methyl-3-oxoadipyl-CoA ⇌ 4-methyl-3-oxoadipate + succinyl-CoA | intracellular | 2.8.3.6 | MetaCyc_GJC5_2343_MONOMER | -
MNXR61980_i | CoA + O-succinyl-L-homoserinate(1-) ⇌ L-homoserine zwitterion + succinyl-CoA | intracellular | 2.3.1.46 | MetaCyc_GJC5_2364_MONOMER | -
MNXR62033_i | (R)-methylmalonyl-CoA ⇌ succinyl-CoA | intracellular | 5.4.99.2 | MetaCyc_GJC5_3052_MONOMER or MetaCyc_GJC5_3053_MONOMER | -
MNXR9881_i | 2 H2O + CTP(3-) ⇌ H(+) + 2 H(+) + CMP + 2 phosphate | intracellular | 3.6.1.5 | - | -
MNXR62758_i | AMP + a [glycine-cleavage complex H protein] N6-lipoyl-L-lysine ⇌ an apo glycine-cleavage complex H protein + lipoyl-AMP(1-) | intracellular | 2.7.7.63 | MetaCyc_GJC5_741_MONOMER or MetaCyc_GJC5_2898_MONOMER | -
MNXR63595_i | AMP + a [lipoyl-carrier protein] N6-lipoyl-L-lysine ⇌ lipoyl-AMP(1-) + lipoylprotein | intracellular | 2.7.7.63 | MetaCyc_GJC5_741_MONOMER or MetaCyc_GJC5_2898_MONOMER | -
MNXR21687_i | 5'-deoxy-5'-fluoroadenosine + phosphate ⇌ 5-fluoro-5-deoxy-D-ribose-1-phosphate + adenine | intracellular | 2.4.2.1 | MetaCyc_GJC5_1614_MONOMER or MetaCyc_GJC5_1615_MONOMER | -